Pathway: Microbial metabolism in diverse environments - Bordetella pertussis B1917 (part 1 of 2)
KEGG pathway bpet01120
Organism: Bordetella pertussis B1917 (Prokaryotes > Bacteria > Betaproteobacteria > Bordetella)
Projected from a reference pathway through KEGG orthologs, so not all of it need apply to this organism.
Class: Pathway map

[Methylcitrate cycle (module M00982, complete in this genome)]
1. Oxaloacetate + Propanoyl-CoA <=> 2-Methylcitrate. 2-Methylcitrate + CoA <=> Propanoyl-CoA + Oxaloacetate + H2O (R00931, EC 2.3.3.5). Catalysed by 2-methylcitrate synthase: prpC (B1917_2279).
2. 2-Methylcitrate <=> 2-Methyl-trans-aconitate. 2-Methylcitrate <=> 2-Methyl-trans-aconitate + H2O (R11263, EC 4.2.1.117). Catalysed by 2-methylcitrate dehydratase (2-methyl-trans-aconitate forming): acnA (B1917_2280).
3. 2-Methyl-trans-aconitate <=> (Z)-But-2-ene-1,2,3-tricarboxylate (R11264, EC 5.3.3.-). Catalysed by 2-methylaconitate isomerase: B1917_2281.
- Alternative to steps 2-3: 2-Methylcitrate <=> (Z)-But-2-ene-1,2,3-tricarboxylate. 2-Methylcitrate <=> (Z)-But-2-ene-1,2,3-tricarboxylate + H2O (R04424, EC 4.2.1.79). Catalysed by 2-methylcitrate dehydratase: prpD (B1917_2282).
4. (Z)-But-2-ene-1,2,3-tricarboxylate <=> (2S,3R)-3-Hydroxybutane-1,2,3-tricarboxylate. (2S,3R)-3-Hydroxybutane-1,2,3-tricarboxylate <=> (Z)-But-2-ene-1,2,3-tricarboxylate + H2O (R04425, EC 4.2.1.99). Catalysed by aconitate hydratase 2 / 2-methylisocitrate dehydratase: acnB (B1917_1795); aconitate hydratase A / 2-methylisocitrate dehydratase: acnA (B1917_1788).
5. (2S,3R)-3-Hydroxybutane-1,2,3-tricarboxylate <=> Succinate. (2S,3R)-3-Hydroxybutane-1,2,3-tricarboxylate <=> Pyruvate + Succinate (R00409, EC 4.1.3.30). Catalysed by isocitrate/methylisocitrate lyase: aceA (B1917_1863).
6. Succinate <=> Fumarate. Quinone + Succinate <=> Hydroquinone + Fumarate (R02164, EC 1.3.5.1). Catalysed by succinate dehydrogenase flavoprotein subunit: sdhA (B1917_2273); succinate dehydrogenase iron-sulfur subunit: sdhB (B1917_2272); succinate dehydrogenase cytochrome b subunit: sdhC (B1917_2275); succinate dehydrogenase membrane anchor subunit: sdhD (B1917_2274).
7. Fumarate <=> (S)-Malate. (S)-Malate <=> Fumarate + H2O (R01082, EC 4.2.1.2). Catalysed by fumarate hydratase, class II: fumC (B1917_0252).
8. (S)-Malate <=> Oxaloacetate. (S)-Malate + NAD+ <=> Oxaloacetate + NADH + H+ (R00342, EC 1.1.1.37). Catalysed by malate dehydrogenase: mdH (B1917_2277).

[Pentose phosphate pathway, non-oxidative phase, fructose-6P => ribose-5P (module M00007, complete in this genome)]
1. D-Fructose 6-phosphate + D-Glyceraldehyde 3-phosphate <=> D-Erythrose 4-phosphate + D-Xylulose 5-phosphate (R01067, EC 2.2.1.1). Catalysed by transketolase: tktA (B1917_2848).
2. D-Erythrose 4-phosphate + D-Fructose 6-phosphate <=> Sedoheptulose 7-phosphate + D-Glyceraldehyde 3-phosphate. Sedoheptulose 7-phosphate + D-Glyceraldehyde 3-phosphate <=> D-Erythrose 4-phosphate + D-Fructose 6-phosphate (R08575, EC 2.2.1.2). Catalysed by transaldolase: talB (B1917_2405).
3. Sedoheptulose 7-phosphate + D-Glyceraldehyde 3-phosphate <=> D-Ribose 5-phosphate + D-Xylulose 5-phosphate (R01641, EC 2.2.1.1). Catalysed by transketolase: tktA.
4. D-Xylulose 5-phosphate <=> D-Ribulose 5-phosphate. D-Ribulose 5-phosphate <=> D-Xylulose 5-phosphate (R01529, EC 5.1.3.1). Catalysed by ribulose-phosphate 3-epimerase: rpe (B1917_0557).
5. D-Ribulose 5-phosphate <=> D-Ribose 5-phosphate. D-Ribose 5-phosphate <=> D-Ribulose 5-phosphate (R01056, EC 5.3.1.6). Catalysed by ribose 5-phosphate isomerase A: rpiA (B1917_2252).

[Phosphate acetyltransferase-acetate kinase pathway, acetyl-CoA => acetate (module M00579, complete in this genome)]
1. Acetyl-CoA <=> Acetyl phosphate. Acetyl-CoA + Orthophosphate <=> CoA + Acetyl phosphate (R00230, EC 2.3.1.8). Catalysed by phosphate acetyltransferase: B1917_2843.
2. Acetyl phosphate <=> Acetate. ATP + Acetate <=> ADP + Acetyl phosphate (R00315, EC 2.7.2.1). Catalysed by acetate kinase: ackA (B1917_2844).

[Reductive pentose phosphate cycle (Calvin cycle) (module M00165, partly present)]
1. CO2 + D-Ribulose 1,5-bisphosphate <=> 3-Phospho-D-glycerate. Reaction R00024. No gene is listed for this step.
2. 3-Phospho-D-glycerate <=> 3-Phospho-D-glyceroyl phosphate. ATP + 3-Phospho-D-glycerate <=> ADP + 3-Phospho-D-glyceroyl phosphate (R01512, EC 2.7.2.3). Catalysed by phosphoglycerate kinase: pgk (B1917_2846).
3. 3-Phospho-D-glyceroyl phosphate <=> D-Glyceraldehyde 3-phosphate. D-Glyceraldehyde 3-phosphate + Orthophosphate + NAD+ <=> 3-Phospho-D-glyceroyl phosphate + NADH + H+ (R01061, EC 1.2.1.12). Catalysed by glyceraldehyde 3-phosphate dehydrogenase (phosphorylating): gap (B1917_2847).
4. D-Glyceraldehyde 3-phosphate <=> Glycerone phosphate (R01015, EC 5.3.1.1). Catalysed by triosephosphate isomerase (TIM): tpiA (B1917_2968).
5. D-Glyceraldehyde 3-phosphate + Glycerone phosphate <=> D-Fructose 1,6-bisphosphate. D-Fructose 1,6-bisphosphate <=> Glycerone phosphate + D-Glyceraldehyde 3-phosphate (R01068, EC 4.1.2.13). Catalysed by fructose-bisphosphate aldolase, class II: fba (B1917_1441).
6. D-Fructose 1,6-bisphosphate <=> D-Fructose 6-phosphate. D-Fructose 1,6-bisphosphate + H2O <=> D-Fructose 6-phosphate + Orthophosphate (R00762, EC 3.1.3.11). Catalysed by fructose-1,6-bisphosphatase I: fbp (B1917_3034).
7. D-Fructose 6-phosphate + D-Glyceraldehyde 3-phosphate <=> D-Erythrose 4-phosphate + D-Xylulose 5-phosphate. Reaction R01067 (tktA), as in step 1 of module M00007.
8. D-Erythrose 4-phosphate + Glycerone phosphate <=> Sedoheptulose 1,7-bisphosphate. Sedoheptulose 1,7-bisphosphate <=> Glycerone phosphate + D-Erythrose 4-phosphate (R01829, EC 4.1.2.13). Catalysed by fructose-bisphosphate aldolase, class II: fba.
9. From the product of step 7: D-Erythrose 4-phosphate + D-Fructose 6-phosphate <=> Sedoheptulose 7-phosphate + D-Glyceraldehyde 3-phosphate. Reaction R08575 (talB), as in step 2 of module M00007.
10. From the product of step 8: Sedoheptulose 1,7-bisphosphate <=> Sedoheptulose 7-phosphate. Reaction R01845. No gene is listed for this step.
11. Sedoheptulose 7-phosphate + D-Glyceraldehyde 3-phosphate <=> D-Ribose 5-phosphate + D-Xylulose 5-phosphate. Reaction R01641 (tktA), as in step 3 of module M00007.
12. D-Ribose 5-phosphate <=> D-Ribulose 5-phosphate. Reaction R01056 (rpiA), as in step 5 of module M00007.
13. From the product of step 11: D-Xylulose 5-phosphate <=> D-Ribulose 5-phosphate. Reaction R01529 (rpe), as in step 4 of module M00007.
14. D-Ribulose 5-phosphate <=> D-Ribulose 1,5-bisphosphate. Reaction R01523. No gene is listed for this step.

[Reductive citrate cycle (Arnon-Buchanan cycle) (module M00173, partly present)]
1. Acetyl-CoA <=> Pyruvate. Reaction R01196 or R10866. No gene is listed for this step.
2. Pyruvate <=> Phosphoenolpyruvate. ATP + Pyruvate + H2O <=> AMP + Phosphoenolpyruvate + Orthophosphate (R00199, EC 2.7.9.2). Catalysed by pyruvate, water dikinase: ppsA (B1917_2422).
3. Phosphoenolpyruvate <=> Oxaloacetate. Orthophosphate + Oxaloacetate <=> H2O + Phosphoenolpyruvate + CO2 (R00345, EC 4.1.1.31). Catalysed by phosphoenolpyruvate carboxylase: ppc (B1917_0219).
4. Oxaloacetate <=> (S)-Malate. Reaction R00342 (mdH), as in step 8 of module M00982.
5. (S)-Malate <=> Fumarate. Reaction R01082 (fumC), as in step 7 of module M00982.
6. Fumarate <=> Succinate. Reaction R02164 (sdhA, sdhB, sdhC, sdhD), as in step 6 of module M00982.
7. Succinate <=> Succinyl-CoA. ATP + Succinate + CoA <=> ADP + Orthophosphate + Succinyl-CoA (R00405, EC 6.2.1.5). Catalysed by succinyl-CoA synthetase alpha subunit: sucD (B1917_1316); succinyl-CoA synthetase beta subunit: sucC (B1917_1315).
8. Succinyl-CoA <=> 2-Oxoglutarate. Reaction R01197. No gene is listed for this step.
9. 2-Oxoglutarate <=> Isocitrate. Isocitrate + NADP+ <=> 2-Oxoglutarate + CO2 + NADPH + H+ (R00267, EC 1.1.1.42). Catalysed by isocitrate dehydrogenase: icd (B1917_1372).
10. Isocitrate <=> cis-Aconitate. Isocitrate <=> cis-Aconitate + H2O (R01900, EC 4.2.1.3). Catalysed by aconitate hydratase: acnA; aconitate hydratase 2 / 2-methylisocitrate dehydratase: acnB.
11. cis-Aconitate <=> Citrate. Citrate <=> cis-Aconitate + H2O (R01325, EC 4.2.1.3). Catalysed by aconitate hydratase: acnA; aconitate hydratase 2 / 2-methylisocitrate dehydratase: acnB.
12. Citrate <=> (3S)-Citryl-CoA. Reaction R01322. No gene is listed for this step.
13. (3S)-Citryl-CoA <=> Oxaloacetate + Acetyl-CoA. Reaction R00354. No gene is listed for this step.

[Methylaspartate cycle (module M00740, partly present)]
1. Oxaloacetate + Acetyl-CoA <=> Citrate. Citrate + CoA <=> Acetyl-CoA + H2O + Oxaloacetate (R00351, EC 2.3.3.1, 2.3.3.5). Catalysed by citrate synthase: gltA (B1917_2270), B1917_2504; 2-methylcitrate synthase: prpC.
2. Citrate <=> cis-Aconitate. Reaction R01325 (acnA, acnB), as in step 11 of module M00173.
3. cis-Aconitate <=> Isocitrate. Reaction R01900 (acnA, acnB), as in step 10 of module M00173.
4. Isocitrate <=> Oxalosuccinate. Isocitrate + NADP+ <=> Oxalosuccinate + NADPH + H+ (R01899, EC 1.1.1.42). Catalysed by isocitrate dehydrogenase: icd.
5. Oxalosuccinate <=> 2-Oxoglutarate. Oxalosuccinate <=> 2-Oxoglutarate + CO2 (R00268, EC 1.1.1.42). Catalysed by isocitrate dehydrogenase: icd.
6. 2-Oxoglutarate <=> L-Glutamate. L-Glutamate + NADP+ + H2O <=> 2-Oxoglutarate + Ammonia + NADPH + H+ (R00248, EC 1.4.1.13, 1.4.1.3, 1.4.1.4). Catalysed by glutamate dehydrogenase (NAD(P)+): gdhA (B1917_1651); glutamate dehydrogenase (NADP+): gdhA (B1917_0370); glutamate synthase (NADPH) large chain: gltB (B1917_3765); glutamate synthase (NADPH) small chain: gltD (B1917_3766).
7. L-Glutamate <=> L-threo-3-Methylaspartate. Reaction R00262. No gene is listed for this step.
8. L-threo-3-Methylaspartate <=> Mesaconate. L-threo-3-Methylaspartate <=> Mesaconate + Ammonia (R03696, EC 4.3.1.2). Catalysed by methylaspartate ammonia-lyase: B1917_0643, B1917_2973.
9. Mesaconate <=> 2-Methylfumaryl-CoA. Reaction R10904. No gene is listed for this step.
10. 2-Methylfumaryl-CoA <=> L-erythro-3-Methylmalyl-CoA. Reaction R05076. No gene is listed for this step.
11. L-erythro-3-Methylmalyl-CoA <=> Glyoxylate. Reaction R00934. No gene is listed for this step.
12. Glyoxylate + Acetyl-CoA <=> L-Malyl-CoA. Reaction R00473. No gene is listed for this step.
13. L-Malyl-CoA <=> (S)-Malate. Reaction R10612. No gene is listed for this step.
14. (S)-Malate <=> Oxaloacetate. Reaction R00342 (mdH), as in step 8 of module M00982.

[Pentose phosphate pathway (Pentose phosphate cycle) (module M00004, partly present)]
1. beta-D-Glucose 6-phosphate <=> D-Glucono-1,5-lactone 6-phosphate. Reaction R02736 or R10907. No gene is listed for this step.
2. D-Glucono-1,5-lactone 6-phosphate <=> 6-Phospho-D-gluconate. Reaction R02035. No gene is listed for this step.
3. 6-Phospho-D-gluconate <=> D-Ribulose 5-phosphate. Reaction R01528 or R10221. No gene is listed for this step.
4. D-Ribulose 5-phosphate <=> D-Xylulose 5-phosphate. Reaction R01529 (rpe), as in step 4 of module M00007.
5. From the product of step 3: D-Ribulose 5-phosphate <=> D-Ribose 5-phosphate. Reaction R01056 (rpiA), as in step 5 of module M00007.
6. D-Ribose 5-phosphate + D-Xylulose 5-phosphate <=> Sedoheptulose 7-phosphate + D-Glyceraldehyde 3-phosphate. Reaction R01641 (tktA), as in step 3 of module M00007.
7. Sedoheptulose 7-phosphate + D-Glyceraldehyde 3-phosphate <=> D-Erythrose 4-phosphate + D-Fructose 6-phosphate. Reaction R08575 (talB), as in step 2 of module M00007.
8. D-Erythrose 4-phosphate + D-Xylulose 5-phosphate <=> D-Fructose 6-phosphate + D-Glyceraldehyde 3-phosphate. Reaction R01067 (tktA), as in step 1 of module M00007.
9. D-Fructose 6-phosphate <=> alpha-D-Glucose 6-phosphate. alpha-D-Glucose 6-phosphate <=> D-Fructose 6-phosphate (R13199, EC 5.3.1.9). Catalysed by glucose-6-phosphate isomerase: pgi (B1917_0680), pgi (B1917_1744).
10. alpha-D-Glucose 6-phosphate <=> beta-D-Glucose 6-phosphate (R02739, EC 5.3.1.9). Catalysed by glucose-6-phosphate isomerase: pgi.

[Phenylacetate degradation, phenylaxetate => acetyl-CoA/succinyl-CoA (module M00878, partly present)]
1. Phenylacetic acid <=> Phenylacetyl-CoA. ATP + Phenylacetic acid + CoA <=> AMP + Diphosphate + Phenylacetyl-CoA (R02539, EC 6.2.1.30). Catalysed by phenylacetate-CoA ligase: B1917_0633, paaK (B1917_1177).
2. Phenylacetyl-CoA <=> 2-(1,2-Epoxy-1,2-dihydrophenyl)acetyl-CoA. Phenylacetyl-CoA + Oxygen + NADPH + H+ <=> 2-(1,2-Epoxy-1,2-dihydrophenyl)acetyl-CoA + H2O + NADP+ (R09838, EC 1.14.13.149). Catalysed by ring-1,2-phenylacetyl-CoA epoxidase subunit PaaA: paaA (B1917_1168); ring-1,2-phenylacetyl-CoA epoxidase subunit PaaB: paaB (B1917_1169); ring-1,2-phenylacetyl-CoA epoxidase subunit PaaC: paaC (B1917_1170); ring-1,2-phenylacetyl-CoA epoxidase subunit PaaD: paaD (B1917_1171).
3. 2-(1,2-Epoxy-1,2-dihydrophenyl)acetyl-CoA <=> 2-Oxepin-2(3H)-ylideneacetyl-CoA (R09837, EC 5.3.3.18). Catalysed by 2-(1,2-epoxy-1,2-dihydrophenyl)acetyl-CoA isomerase: paaG (B1917_1175), B1917_1871, paaG (B1917_2026), B1917_2051, B1917_3402, B1917_3421.
4. 2-Oxepin-2(3H)-ylideneacetyl-CoA <=> 3-Oxo-5,6-dehydrosuberyl-CoA semialdehyde. Reaction R09836. No gene is listed for this step.
5. 3-Oxo-5,6-dehydrosuberyl-CoA semialdehyde <=> 3-Oxo-5,6-dehydrosuberyl-CoA. Reaction R09820. No gene is listed for this step.
6. 3-Oxo-5,6-dehydrosuberyl-CoA <=> 5-Carboxy-2-pentenoyl-CoA. 3-Oxo-5,6-dehydrosuberyl-CoA + CoA <=> 5-Carboxy-2-pentenoyl-CoA + Acetyl-CoA (R09839, EC 2.3.1.223). Catalysed by 2-(1,2-epoxy-1,2-dihydrophenyl)acetyl-CoA isomerase: paaG, B1917_1871, B1917_2051, B1917_3402, B1917_3421.
7. 5-Carboxy-2-pentenoyl-CoA <=> (3S)-3-Hydroxyadipyl-CoA. 5-Carboxy-2-pentenoyl-CoA + H2O <=> (3S)-3-Hydroxyadipyl-CoA (R06942, EC 4.2.1.17). Catalysed by enoyl-CoA hydratase: B1917_0546.
8. (3S)-3-Hydroxyadipyl-CoA <=> 3-Oxoadipyl-CoA. (3S)-3-Hydroxyadipyl-CoA + NAD+ <=> 3-Oxoadipyl-CoA + NADH + H+ (R06941, EC 1.1.1.157). Catalysed by 3-hydroxybutyryl-CoA dehydrogenase: B1917_0217.
9. 3-Oxoadipyl-CoA <=> Succinyl-CoA. Succinyl-CoA + Acetyl-CoA <=> CoA + 3-Oxoadipyl-CoA (R00829, EC 2.3.1.16, 2.3.1.174). Catalysed by acetyl-CoA acyltransferase: B1917_0452; 3-oxoadipyl-CoA thiolase: B1917_1093.

[Ectoine biosynthesis, aspartate => ectoine (module M00033, partly present)]
1. L-Aspartate <=> 4-Phospho-L-aspartate. ATP + L-Aspartate <=> ADP + 4-Phospho-L-aspartate (R00480, EC 2.7.2.4). Catalysed by aspartate kinase: ask (B1917_1704).
2. 4-Phospho-L-aspartate <=> L-Aspartate 4-semialdehyde. L-Aspartate 4-semialdehyde + Orthophosphate + NADP+ <=> 4-Phospho-L-aspartate + NADPH + H+ (R02291, EC 1.2.1.11). Catalysed by aspartate-semialdehyde dehydrogenase: asd (B1917_2373).
3. L-Aspartate 4-semialdehyde <=> L-2,4-Diaminobutanoate. Reaction R06977. No gene is listed for this step.
4. L-2,4-Diaminobutanoate <=> N(gamma)-Acetyldiaminobutyrate. L-2,4-Diaminobutanoate + Acetyl-CoA <=> N(gamma)-Acetyldiaminobutyrate + CoA (R06978, EC 2.3.1.178). Catalysed by L-2,4-diaminobutyric acid acetyltransferase: ectA (B1917_2125).
5. N(gamma)-Acetyldiaminobutyrate <=> Ectoine. Reaction R06979. No gene is listed for this step.

[Nicotinate degradation, nicotinate => fumarate (module M00622, partly present)]
1. Nicotinate <=> 6-Hydroxynicotinate. Reaction R09473. No gene is listed for this step.
2. 6-Hydroxynicotinate <=> 2,5-Dihydroxypyridine. Reaction R08764. No gene is listed for this step.
3. 2,5-Dihydroxypyridine <=> N-Formylmaleamic acid. 2,5-Dihydroxypyridine + Oxygen <=> N-Formylmaleamic acid (R09125, EC 1.13.11.9). Catalysed by 2,5-dihydroxypyridine 5,6-dioxygenase: B1917_3473.
4. N-Formylmaleamic acid <=> Maleamate. Reaction R09126. No gene is listed for this step.
5. Maleamate <=> Maleic acid. Maleic acid + Ammonia <=> Maleamate + H2O (R03540, EC 3.5.1.107). Catalysed by maleamate amidohydrolase: B1917_3472.
6. Maleic acid <=> Fumarate (R01087, EC 5.2.1.1). Catalysed by maleate isomerase: B1917_3277, maiA (B1917_3475).

[Catechol ortho-cleavage, catechol => 3-oxoadipate (module M00568, partly present)]
1. Catechol <=> cis,cis-Muconate. Reaction R00817. No gene is listed for this step.
2. cis,cis-Muconate <=> (S)-5-Oxo-2,5-dihydrofuran-2-acetate. Reaction R06989. No gene is listed for this step.
3. (S)-5-Oxo-2,5-dihydrofuran-2-acetate <=> 2-Oxo-2,3-dihydrofuran-5-acetate (R06990, EC 5.3.3.4). Catalysed by muconolactone D-isomerase: catC2 (B1917_0211).
4. 2-Oxo-2,3-dihydrofuran-5-acetate <=> 3-Oxoadipate. 2-Oxo-2,3-dihydrofuran-5-acetate + H2O <=> 3-Oxoadipate (R02991, EC 3.1.1.24). Catalysed by 3-oxoadipate enol-lactonase: catD2 (B1917_0209), B1917_1893.

[Further reactions]
- Acetyl-CoA <=> Malonyl-CoA. ATP + Acetyl-CoA + HCO3- <=> ADP + Orthophosphate + Malonyl-CoA (R00742, EC 6.4.1.2). Catalysed by acetyl-CoA carboxylase, biotin carboxylase subunit: fabG (B1917_0838), accC (B1917_2935); acetyl-CoA carboxylase carboxyl transferase subunit alpha: accA (B1917_1701); acetyl-CoA carboxylase carboxyl transferase subunit beta: accD (B1917_3371); acetyl-CoA carboxylase biotin carboxyl carrier protein: fabE (B1917_0837), B1917_2941.
- 3-Hydroxypropionyl-CoA <=> Propenoyl-CoA. 3-Hydroxypropionyl-CoA <=> Propenoyl-CoA + H2O (R03045, EC 4.2.1.17). Catalysed by enoyl-CoA hydratase: B1917_0546.
- Propenoyl-CoA <=> Propanoyl-CoA. Propanoyl-CoA + NADP+ <=> Propenoyl-CoA + NADPH + H+ (R00919, EC 1.3.1.-). Catalysed by acrylyl-CoA reductase (NADPH): B1917_0443.
- 2-Methylfumaryl-CoA <=> 3-Methylfumaryl-CoA (R09283, EC 5.4.1.3). Catalysed by 2-methylfumaryl-CoA isomerase: B1917_3384.
- Crotonoyl-CoA <=> (S)-3-Hydroxybutanoyl-CoA. (S)-3-Hydroxybutanoyl-CoA <=> Crotonoyl-CoA + H2O (R03026, EC 4.2.1.17). Catalysed by enoyl-CoA hydratase: B1917_0546.
- (S)-3-Hydroxybutanoyl-CoA <=> Acetoacetyl-CoA. (S)-3-Hydroxybutanoyl-CoA + NAD+ <=> Acetoacetyl-CoA + NADH + H+ (R01975, EC 1.1.1.35). Catalysed by 3-hydroxyacyl-CoA dehydrogenase: B1917_0453.
- Acetoacetyl-CoA <=> Acetyl-CoA. 2 Acetyl-CoA <=> CoA + Acetoacetyl-CoA (R00238, EC 2.3.1.16, 2.3.1.9). Catalysed by acetyl-CoA C-acetyltransferase: B1917_0334, B1917_0452, B1917_1299, B1917_1838, B1917_1877, B1917_3397, B1917_3580.
- 2-Hydroxymuconate <=> gamma-Oxalocrotonate (R03966, EC 5.3.2.6). Catalysed by 4-oxalocrotonate tautomerase: B1917_1837, B1917_3511.
- 2-Hydroxy-5-methyl-cis,cis-muconate <=> 2-Oxo-5-methyl-cis-muconate (R05389, EC 5.3.2.6). Catalysed by 4-oxalocrotonate tautomerase: B1917_1837, B1917_3511.
- Acetoacetyl-CoA <=> (R)-3-Hydroxybutanoyl-CoA. (R)-3-Hydroxybutanoyl-CoA + NADP+ <=> Acetoacetyl-CoA + NADPH + H+ (R01977, EC 1.1.1.36). Catalysed by acetoacetyl-CoA reductase: fabG (B1917_2704).
- (R)-3-Hydroxybutanoyl-CoA <=> Crotonoyl-CoA. (R)-3-Hydroxybutanoyl-CoA <=> Crotonoyl-CoA + H2O (R03027, EC 4.2.1.55). Catalysed by 3-hydroxybutyryl-CoA dehydratase: B1917_1301.
- 5-Aminopentanoate <=> 5-Oxopentanoate. 5-Aminopentanoate + 2-Oxoglutarate <=> 5-Oxopentanoate + L-Glutamate (R02274, EC 2.6.1.48). Catalysed by 4-aminobutyrate aminotransferase / (S)-3-amino-2-methylpropionate transaminase / 5-aminovalerate transaminase: B1917_2206.
- 5-Oxopentanoate <=> Glutarate. 5-Oxopentanoate + NAD+ + H2O <=> Glutarate + NADH + H+ (R02401, EC 1.2.1.20). Catalysed by succinate-semialdehyde dehydrogenase / glutarate-semialdehyde dehydrogenase: gabD (B1917_1749), gabD (B1917_3065), B1917_3636.
- Glutarate <=> Glutaryl-CoA. Glutarate + Succinyl-CoA <=> Glutaryl-CoA + Succinate (R13035, EC 2.8.3.-). Catalysed by glutaryl-CoA transferase: B1917_2054.
- Glutaryl-CoA <=> Crotonoyl-CoA. Glutaryl-CoA + Electron-transferring flavoprotein <=> Crotonoyl-CoA + Reduced electron-transferring flavoprotein + CO2 (R02488, EC 1.3.8.6). Catalysed by glutaryl-CoA dehydrogenase: gcdH (B1917_1459).
- Delta1-Piperideine-2-carboxylate <=> L-Pipecolate. L-Pipecolate + NADP+ <=> Delta1-Piperideine-2-carboxylate + NADPH + H+ (R02203, EC 1.5.1.21). Catalysed by delta1-piperideine-2-carboxylate reductase: B1917_1338.
- Glycine <=> L-Serine. 5,10-Methylenetetrahydrofolate + Glycine + H2O <=> Tetrahydrofolate + L-Serine (R00945, EC 2.1.2.1). Catalysed by glycine hydroxymethyltransferase: glyA (B1917_0881).
- Hydroxypyruvate <=> D-Glycerate. D-Glycerate + NAD+ <=> Hydroxypyruvate + NADH + H+ (R01388, EC 1.1.1.81). Catalysed by glyoxylate/hydroxypyruvate reductase: B1917_0287, B1917_2212.
- D-Glycerate <=> 2-Phospho-D-glycerate. D-Glycerate + ATP <=> 2-Phospho-D-glycerate + ADP (R08572, EC 2.7.1.165). Catalysed by glycerate 2-kinase: garK (B1917_3114).
- 2-Phospho-D-glycerate <=> Phosphoenolpyruvate. 2-Phospho-D-glycerate <=> Phosphoenolpyruvate + H2O (R00658, EC 4.2.1.11). Catalysed by enolase 1/2/3: eno (B1917_2297).
- trans-Cinnamate <=> cis-3-(3-Carboxyethenyl)-3,5-cyclohexadiene-1,2-diol. trans-Cinnamate + Oxygen + NADH + H+ <=> cis-3-(3-Carboxyethenyl)-3,5-cyclohexadiene-1,2-diol + NAD+ (R06783, EC 1.14.12.19). Catalysed by 3-phenylpropionate/trans-cinnamate dioxygenase ferredoxin reductase component: B1917_1559, B1917_3469; 3-phenylpropionate/trans-cinnamate dioxygenase ferredoxin component: B1917_3468.
- trans-3-Hydroxycinnamate <=> trans-2,3-Dihydroxycinnamate. trans-3-Hydroxycinnamate + Oxygen + NADH + H+ <=> trans-2,3-Dihydroxycinnamate + H2O + NAD+ (R06787, EC 1.14.13.127). Catalysed by 3-(3-hydroxy-phenyl)propionate hydroxylase: B1917_0691.
- Acetate <=> Acetyl-CoA. ATP + Acetate + CoA <=> AMP + Diphosphate + Acetyl-CoA (R00235, EC 6.2.1.1). Catalysed by acetyl-CoA synthetase: B1917_0961, B1917_2288, B1917_2320.
- 10-Formyltetrahydrofolate <=> 5,10-Methenyltetrahydrofolate. 5,10-Methenyltetrahydrofolate + H2O <=> 10-Formyltetrahydrofolate + H+ (R01655, EC 3.5.4.9). Catalysed by methylenetetrahydrofolate dehydrogenase (NADP+) / methenyltetrahydrofolate cyclohydrolase: folD (B1917_1337), folD (B1917_2857).
- 5,10-Methenyltetrahydrofolate <=> 5,10-Methylenetetrahydrofolate. 5,10-Methylenetetrahydrofolate + NADP+ <=> 5,10-Methenyltetrahydrofolate + NADPH (R01220, EC 1.5.1.5). Catalysed by methylenetetrahydrofolate dehydrogenase (NADP+) / methenyltetrahydrofolate cyclohydrolase: folD.
- 5,10-Methylenetetrahydrofolate <=> 5-Methyltetrahydrofolate. 5-Methyltetrahydrofolate + NAD+ <=> 5,10-Methylenetetrahydrofolate + NADH + H+ (R07168, EC 1.5.1.54). Catalysed by methylenetetrahydrofolate reductase (NADH): B1917_0750.
- (2R)-3-Sulfolactate <=> 3-Sulfopyruvate. (2R)-3-Sulfolactate + NAD+ <=> 3-Sulfopyruvate + NADH + H+ (R07136, EC 1.1.1.37). Catalysed by malate dehydrogenase: mdH.
- 2-Hydroxycyclohexane-1-carbonyl-CoA <=> 2-Oxocyclohexane-1-carbonyl-CoA. 2-Hydroxycyclohexane-1-carbonyl-CoA + NAD+ <=> 2-Oxocyclohexane-1-carbonyl-CoA + NADH + H+ (R05582, EC 1.1.1.-). Catalysed by 2-hydroxycyclohexanecarboxyl-CoA dehydrogenase: B1917_1872.
- 3-Oxopropanoate <=> Acetyl-CoA. 3-Oxopropanoate + CoA + NAD+ <=> Acetyl-CoA + CO2 + NADH + H+ (R00705, EC 1.2.1.18, 1.2.1.27). Catalysed by malonate-semialdehyde dehydrogenase (acetylating) / methylmalonate-semialdehyde dehydrogenase: B1917_1539, B1917_2328.
- 3-Oxopropanoate <=> Acetyl-CoA. 3-Oxopropanoate + CoA + NADP+ <=> Acetyl-CoA + CO2 + NADPH + H+ (R00706, EC 1.2.1.18). Catalysed by malonate-semialdehyde dehydrogenase (acetylating) / methylmalonate-semialdehyde dehydrogenase: B1917_1539, B1917_2328.
- (S)-Malate <=> Pyruvate + CO2. (S)-Malate + NADP+ <=> Pyruvate + CO2 + NADPH + H+ (R00216, EC 1.1.1.40). Catalysed by malate dehydrogenase (oxaloacetate-decarboxylating)(NADP+): maeB (B1917_2727), maeB (B1917_2783), maeB (B1917_3237).
- Sulfate <=> Adenylyl sulfate. ATP + Sulfate <=> Diphosphate + Adenylyl sulfate (R00529, EC 2.7.7.4). Catalysed by sulfate adenylyltransferase subunit 2: cysD (B1917_2877).
- Sulfite <=> Hydrogen sulfide. Hydrogen sulfide + 3 NADP+ + 3 H2O <=> Sulfite + 3 NADPH + 3 H+ (R00858, EC 1.8.1.2). Catalysed by sulfite reductase (NADPH) flavoprotein alpha-component: B1917_2646; sulfite reductase (NADPH) hemoprotein beta-component: cysI (B1917_3176).
- 3-(Methylthio)propanoyl-CoA <=> 3-(Methylthio)acryloyl-CoA. 3-(Methylthio)propanoyl-CoA + Acceptor <=> 3-(Methylthio)acryloyl-CoA + Reduced acceptor (R11130, EC 1.3.99.41). Catalysed by 3-(methylsulfanyl)propanoyl-CoA dehydrogenase: B1917_2884.
- Toluene <=> Benzyl alcohol. Benzyl alcohol + 2 Oxidized ferredoxin + H2O <=> Toluene + Oxygen + 2 Reduced ferredoxin + 2 H+ (R02550, EC 1.14.15.26, 1.14.13.-). Catalysed by toluene monooxygenase electron transfer component: B1917_0069.
- 4,5-Dihydroxyphthalate <=> 3,4-Dihydroxybenzoate. 4,5-Dihydroxyphthalate <=> 3,4-Dihydroxybenzoate + CO2 (R01635, EC 4.1.1.55). Catalysed by 4,5-dihydroxyphthalate decarboxylase: B1917_0469.
- Thiosulfate <=> Tetrathionate. 2 Thiosulfate + 2 Ferricytochrome c <=> Tetrathionate + 2 Ferrocytochrome c (R00029, EC 1.8.2.2). Catalysed by thiosulfate dehydrogenase: B1917_1502.
- Anthranilate <=> Catechol. Anthranilate + Oxygen + NADH + H+ <=> Catechol + Ammonia + CO2 + NAD+ (R00823, EC 1.14.12.1). Catalysed by anthranilate 1,2-dioxygenase large subunit: B1917_3470; anthranilate 1,2-dioxygenase small subunit: B1917_3471.
- Anthranilate <=> Catechol. Anthranilate + Oxygen + NADPH + H+ <=> Catechol + Ammonia + CO2 + NADP+ (R00825, EC 1.14.12.1). Catalysed by anthranilate 1,2-dioxygenase large subunit: B1917_3470; anthranilate 1,2-dioxygenase small subunit: B1917_3471.
- Acetaldehyde <=> Acetate. Acetaldehyde + NAD+ + H2O <=> Acetate + NADH + H+ (R00710, EC 1.2.1.3). Catalysed by aldehyde dehydrogenase (NAD+): B1917_3598.
- Acetate <=> Acetyl-CoA. ATP + Acetate + CoA <=> ADP + Acetyl-CoA + Orthophosphate (R00229, EC 6.2.1.13). Catalysed by acetate---CoA ligase (ADP-forming): B1917_0456, B1917_1726.
- Acetaldehyde <=> Acetate. Acetaldehyde + NADP+ + H2O <=> Acetate + NADPH + H+ (R00711, EC 1.2.1.-). Catalysed by aldehyde dehydrogenase: acoD (B1917_1937).
- Glycolate <=> Glyoxylate. Glycolate + NADP+ <=> Glyoxylate + NADPH + H+ (R00465, EC 1.1.1.79). Catalysed by glyoxylate/hydroxypyruvate reductase: B1917_0287, B1917_2212.
- Glycolate <=> Glyoxylate. Glycolate + Oxygen <=> Glyoxylate + Hydrogen peroxide (R00475, EC 1.1.3.15). Catalysed by glycolate dehydrogenase FAD-linked subunit: glcD (B1917_0928); glycolate dehydrogenase FAD-binding subunit: glcE (B1917_0929); glycolate dehydrogenase iron-sulfur subunit: glcF (B1917_0930).
- Glycolate <=> Glyoxylate. Glycolate + Acceptor <=> Glyoxylate + Reduced acceptor (R00476, EC 1.1.99.14). Catalysed by glycolate dehydrogenase FAD-linked subunit: glcD; glycolate dehydrogenase FAD-binding subunit: glcE; glycolate dehydrogenase iron-sulfur subunit: glcF.
- Succinate <=> Succinyl-CoA. Succinyl-CoA + Acetate <=> Acetyl-CoA + Succinate (R10343, EC 2.8.3.18). Catalysed by succinyl-CoA:acetate CoA-transferase: B1917_1806.
- Fumarate + Acetoacetate <=> 4-Fumarylacetoacetate. Acetoacetate + Fumarate <=> 4-Fumarylacetoacetate + H2O (R01364, EC 3.7.1.2). Catalysed by fumarylacetoacetase: fahA (B1917_0687).
- (S)-Malate <=> Glyoxylate. (S)-Malate + CoA <=> Acetyl-CoA + H2O + Glyoxylate (R00472, EC 2.3.3.9). Catalysed by malate synthase: glcB (B1917_3691).
- Pyruvate <=> Phosphoenolpyruvate. ATP + Pyruvate <=> ADP + Phosphoenolpyruvate (R00200, EC 2.7.1.40). Catalysed by pyruvate kinase: pykA (B1917_3115).
- Phosphonoacetaldehyde <=> Acetaldehyde. Phosphonoacetaldehyde + H2O <=> Acetaldehyde + Orthophosphate (R00747, EC 3.11.1.1). Catalysed by phosphonoacetaldehyde hydrolase: B1917_2184.
- Pyruvate <=> Acetyl-CoA. Pyruvate + CoA + NAD+ <=> Acetyl-CoA + CO2 + NADH + H+ (R00209, EC 1.2.1.104). Catalysed by pyruvate dehydrogenase E1 component: aceE (B1917_2726), aceE (B1917_2854); dihydrolipoyl dehydrogenase: B1917_2106, odhL (B1917_2721), lpdA (B1917_2852), lpdA (B1917_3438); pyruvate dehydrogenase E2 component (dihydrolipoyllysine-residue acetyltransferase): aceF (B1917_2853).
